One subsystem of Lactobacillus backii strain TMW 1.1988 (Tjmoutinho/Lactobacillus), a genome-scale metabolic model of Loigolactobacillus backii: 20 reactions and 26 genes.
The model file names no subsystems; reactions are grouped by the subsystem or pathway that their identifiers have in BiGG, VMH, KEGG or MetaCyc, so a group may be only a fragment of its pathway.

- ATP + Oxaloacetate => ADP + CO2 + Phosphoenolpyruvate in the cytosol. ATP:oxaloacetate carboxy-lyase (transphosphorylating;phosphoenolpyruvate-forming) (EC 4.1.1.49), encoded by 375175_._19_._peg_._975.
- Oxaloacetate + ITP <=> CO2 + Phosphoenolpyruvate + IDP in the cytosol. ITP:oxaloacetate carboxy-lyase (adding ITP; phosphoenolpyruvate-forming) (EC 4.1.1.32), encoded by 375175_._19_._peg_._674.
- ATP + Pyruvate <=> ADP + Phosphoenolpyruvate + H+ in the cytosol. ATP:pyruvate 2-O-phosphotransferase (EC 2.7.1.40), encoded by 375175_._19_._peg_._928.
- 2-Phospho-D-glycerate <=> H2O + Phosphoenolpyruvate in the cytosol. 2-phospho-D-glycerate hydro-lyase (phosphoenolpyruvate-forming) (EC 4.2.1.11), encoded by 375175_._19_._peg_._223 or 375175_._19_._peg_._2619.
- H2O + Salicin-6P => beta-D-Glucose 6-phosphate + Saligenin in the cytosol. Salicin 6-phosphate glucohydrolase (EC 3.2.1.86), encoded by 375175_._19_._peg_._2294 or 375175_._19_._peg_._2294.
- beta-D-Glucose 6-phosphate <=> D-fructose-6-phosphate in the cytosol. beta-D-Glucose 6-phosphate ketol-isomerase (EC 5.3.1.9), encoded by 375175_._19_._peg_._1278.
- ATP + beta-D-Glucose <=> ADP + H+ + beta-D-Glucose 6-phosphate in the cytosol. ATP:beta-D-glucose 6-phosphotransferase (EC 2.7.1.1, 2.7.1.2), encoded by 375175_._19_._peg_._634.
- D-glucose-6-phosphate <=> beta-D-Glucose 6-phosphate in the cytosol. alpha-D-Glucose 6-phosphate ketol-isomerase (EC 5.1.3.15, 5.3.1.9), encoded by 375175_._19_._peg_._1278.
- NAD + Phosphate + Glyceraldehyde3-phosphate <=> NADH + H+ + 1,3-Bisphospho-D-glycerate in the cytosol. D-Glyceraldehyde-3-phosphate:NAD+ oxidoreductase(phosphorylating) (EC 1.2.1.12, 1.2.1.59), encoded by 375175_._19_._peg_._1352.
- ATP + 3-Phosphoglycerate <=> ADP + 1,3-Bisphospho-D-glycerate in the cytosol. ATP:3-phospho-D-glycerate 1-phosphotransferase (EC 2.7.2.3), encoded by 375175_._19_._peg_._1351.
- H+ + 1,3-Bisphospho-D-glycerate <=> DPG in the cytosol. 3-phospho-D-glycerate 1,2-phosphomutase (EC 5.4.2.1, 5.4.2.4), encoded by 375175_._19_._peg_._1365.
- Oxaloacetate + GTP => CO2 + GDP + Phosphoenolpyruvate in the cytosol. GTP:oxaloacetate carboxy-lyase (adding GTP;phosphoenolpyruvate-forming) (EC 4.1.1.32), encoded by 375175_._19_._peg_._674.
- NAD + L-Lactate <=> NADH + Pyruvate + H+ in the cytosol. (S)-Lactate:NAD+ oxidoreductase (EC 1.1.1.27), encoded by (375175_._19_._peg_._2379 or 375175_._19_._peg_._247 or 375175_._19_._peg_._829) or (375175_._19_._peg_._2379 or 375175_._19_._peg_._247 or 375175_._19_._peg_._829).
- Pyruvate + TPP + H+ => CO2 + 2-Hydroxyethyl-ThPP in the cytosol. pyruvate:thiamin diphosphate acetaldehydetransferase (decarboxylating) (EC 1.2.4.1, 2.2.1.6, 4.1.1.1), encoded by (375175_._19_._peg_._2386 and 375175_._19_._peg_._2387) or 375175_._19_._peg_._1590.
- Glyceraldehyde3-phosphate <=> Glycerone-phosphate in the cytosol. D-glyceraldehyde-3-phosphate aldose-ketose-isomerase (EC 5.3.1.1), encoded by 375175_._19_._peg_._1350.
- H2O + Arbutin-6P => Quinol + beta-D-Glucose 6-phosphate in the cytosol. Arbutin 6-phosphate glucohydrolase (EC 3.2.1.86), encoded by 375175_._19_._peg_._2294 or 375175_._19_._peg_._2294.
- 2-Phospho-D-glycerate <=> 3-Phosphoglycerate in the cytosol. 2-Phospho-D-glycerate 2,3-phosphomutase (EC 5.4.2.1, 5.4.2.11, 5.4.2.12), encoded by 375175_._19_._peg_._114 or 375175_._19_._peg_._329.
- NAD + Ethanol <=> NADH + H+ + Acetaldehyde in the cytosol. Ethanol:NAD+ oxidoreductase (EC 1.1.1.1, 1.1.1.71), encoded by (375175_._19_._peg_._1613 or 375175_._19_._peg_._469 or 375175_._19_._peg_._711) or (375175_._19_._peg_._1613 or 375175_._19_._peg_._469 or 375175_._19_._peg_._711).
- Glucose-1-phosphate <=> D-glucose-6-phosphate in the cytosol. alpha-D-Glucose 1-phosphate 1,6-phosphomutase (EC 5.4.2.2, 5.4.2.5), encoded by 375175_._19_._peg_._2159 or 375175_._19_._peg_._2551.
- D-Glucose <=> beta-D-Glucose in the cytosol. D-glucose 1-epimerase (EC 5.1.3.3), encoded by 375175_._19_._peg_._2550.

Genes: 375175_._19_._peg_._975, 375175_._19_._peg_._674, 375175_._19_._peg_._928, 375175_._19_._peg_._2294, 375175_._19_._peg_._1352, 375175_._19_._peg_._1278, 375175_._19_._peg_._2379, 375175_._19_._peg_._247, 375175_._19_._peg_._829, 375175_._19_._peg_._1350, 375175_._19_._peg_._634, 375175_._19_._peg_._1351, 375175_._19_._peg_._114, 375175_._19_._peg_._329, 375175_._19_._peg_._1613, 375175_._19_._peg_._469, 375175_._19_._peg_._711, 375175_._19_._peg_._2386, 375175_._19_._peg_._2387, 375175_._19_._peg_._1590, 375175_._19_._peg_._223, 375175_._19_._peg_._2619, 375175_._19_._peg_._1365, 375175_._19_._peg_._2159, 375175_._19_._peg_._2551, 375175_._19_._peg_._2550

Subsystem: Glycolysis / Gluconeogenesis